Cardiolipin Biosynthesis CL(12:0/14:0/20:0/26:0) (PW006313)

Organism: Saccharomyces cerevisiae S288C
Source: YMDB

Reactions of these enzymes among the pathway's metabolites
1. PA(12:0/14:0) + Hydrogen Ion + Cytidine triphosphate => Pyrophosphate + CDP-DG(12:0/14:0); enzyme: Phosphatidate cytidylyltransferase (CDS1), Phosphatidate cytidylyltransferase, mitochondrial (TAM41)
2. CDP-DG(12:0/14:0) + Glycerol 3-phosphate => PGP(16:0/16:0) + Hydrogen Ion + Cytidine monophosphate; enzyme: CDP-diacylglycerol--glycerol-3-phosphate 3-phosphatidyltransferase (PGS1)
3. PGP(16:0/16:0) + water => phosphate + PG(16:0/16:0); enzyme: Phosphatidylglycerophosphatase GEP4, mitochondrial (GEP4)
4. PG(16:0/16:0) + CDP-DG(20:0/26:0) => Cytidine monophosphate + Hydrogen Ion + CL(12:0/14:0/20:0/26:0); enzyme: Cardiolipin synthase (CRD1)
5. CL(12:0/14:0/20:0/26:0) => 1-MLCL(0:0/12:0/14:0/20:0); enzyme: Cld1p (N1P9W4)
6. 2-MLCL(12:0/14:0/20:0/0:0) => CL(12:0/14:0/20:0/26:0); enzyme: Taz1p (N1NWI7)

Proteins
Probable 1-acyl-sn-glycerol-3-phosphate acyltransferase (SLC1, YDL052C, P33333); Glycerol-3-phosphate O-acyltransferase 1 (GPT1, YBL011W, P32784); Glycerol-3-phosphate O-acyltransferase 2 (GPT2, YKR067W, P36148); Lysophospholipid acyltransferase (ALE1, YOR175C, Q08548); CDP-diacylglycerol--glycerol-3-phosphate 3-phosphatidyltransferase (PGS1, YCL004W, P25578); Phosphatidate cytidylyltransferase (CDS1, YBR029C, P38221); Cardiolipin synthase (CRD1, YDL142C, Q07560); Lipase 5 (TGL5, YOR081C, Q12043); Lipase 4 (TGL4, YKR089C, P36165); Phosphatidylglycerophosphatase GEP4, mitochondrial (GEP4, YHR100C, P38812); Taz1p (N1NWI7); Cld1p (N1P9W4); Mitochondrial distribution and morphology protein 35 (MDM35, YKL053C-A, O60200); Mitochondrial distribution and morphology protein 10 (MDM10, YAL010C, P18409); Maintenance of mitochondrial morphology protein 1 (MMM1, YLL006W, P41800); Mitochondrial distribution and morphology protein 34 (MDM34, YGL219C, P53083); Phosphatidate cytidylyltransferase, mitochondrial (TAM41, YGR046W, P53230); Protein UPS1, mitochondrial (UPS1, YLR193C, Q05776); Lysophosphatidic acid:oleoyl-CoA acyltransferase 1 (LOA1, YPR139C, Q06508); Mitochondrial distribution and morphology protein 12 (MDM12, YOL009C, Q92328)

Metabolites
Coenzyme A; Glycerol 3-phosphate; Pyrophosphate; LPA(16:0/0:0); Cytidine triphosphate; Palmityl-CoA; Dihydroxyacetone phosphate; Cytidine monophosphate; NADPH; NADP; hexadec-2-enoyl-CoA; palmitoyl-CoA; hydron; water; phosphate; PA(16:0/16:1(9Z)); CL(12:0/14:0/20:0/26:0); 1-MLCL(0:0/12:0/14:0/20:0); 2-MLCL(12:0/14:0/20:0/0:0); CDP-DG(12:0/14:0); CDP-DG(20:0/26:0); PA(12:0/14:0); PGP(16:0/16:0); PG(16:0/16:0); Glycerone phosphate